Citric Acid Cycle in Enterococcus asini ATCC 700915
Subsystem of EMBL GEMs Enterococcus asini ATCC 700915, a genome-scale metabolic model of Enterococcus asini ATCC 700915. It holds 4 reactions and 3 genes.
The model file names no subsystems; reactions are grouped by the subsystem or pathway that their identifiers have in BiGG, VMH, KEGG or MetaCyc, so a group may be only a fragment of its pathway.

reaction | equation | compartment | EC | gene rule | PMID
Citrate synthase | Acetyl-CoA + H2O + Oxaloacetate => Citrate + Coenzyme A + H+ | cytosol | 2.3.3.3 | WP_010754692.1 | -
Aconitase | Citrate <=> Isocitrate | cytosol | 4.2.1.3 | acnA [WP_010754693_1] | -
Isocitrate dehydrogenase (NADP) | Isocitrate + Nicotinamide adenine dinucleotide phosphate <=> 2-Oxoglutarate + CO2 + Nicotinamide adenine dinucleotide phosphate - reduced | cytosol | 1.1.1.42 | icd [WP_010754694_1] | -
Succinate dehydrogenase | Flavin adenine dinucleotide reduced + Fumarate => Flavin adenine dinucleotide oxidized + Succinate | cytosol | 1.3.5.1 | - | -